One subsystem of gapfilled (petemeng/metagenomics-best-practices), a genome-scale metabolic model of an organism or community that the file does not name: 11 reactions and 15 genes.
The model file names no subsystems; reactions are grouped by the subsystem or pathway that their identifiers have in BiGG, VMH, KEGG or MetaCyc, so a group may be only a fragment of its pathway.

- ATP + Alpha-D-Ribose 5-phosphate ⇌ AMP + H+ + 5-Phospho-alpha-D-ribose 1-diphosphate in the cytosol. Phosphoribosylpyrophosphate synthetase (EC 2.7.6.1), encoded by SGB_002__k141_22112_28 or SGB_002__k141_3608_10. MetaNetX MNXR103215.
- ATP + 5-Phospho-alpha-D-ribose 1-diphosphate → Diphosphate + 1-(5-Phosphoribosyl)-ATP in the cytosol. ATP phosphoribosyltransferase (EC 2.4.2.17), encoded by SGB_002__k141_10972_65 and SGB_002__k141_16170_25. Rhea 18473, 18474; KEGG R01071; MetaNetX MNXR96132.
- H2O + 1-(5-Phosphoribosyl)-ATP → H+ + Diphosphate + 1-(5-Phosphoribosyl)-AMP in the cytosol. Phosphoribosyl-ATP pyrophosphatase (EC 3.6.1.31), encoded by SGB_002__k141_21507_68 or SGB_002__k141_21507_69. Rhea 22828, 22829; KEGG R04035; MetaNetX MNXR103155.
- H2O + 1-(5-Phosphoribosyl)-AMP → 1-(5-Phosphoribosyl)-5-[(5-phosphoribosylamino)methylideneamino]imidazole-4-carboxamide in the cytosol. Phosphoribosyl-AMP cyclohydrolase (EC 3.5.4.19), encoded by SGB_002__k141_21507_68. Rhea 20049, 20050; KEGG R04037; MetaNetX MNXR103154.
- 1-(5-Phosphoribosyl)-5-[(5-phosphoribosylamino)methylideneamino]imidazole-4-carboxamide ⇌ 5-[(5-phospho-1-deoxyribulos-1-ylamino)methylideneamino]-1-(5-phosphoribosyl)imidazole-4-carboxamide in the cytosol. 1-(5-phosphoribosyl)-5-[(5-phosphoribosylamino)methylideneamino)imidazole-4-carboxamide isomerase (EC 5.3.1.16), encoded by SGB_002__k141_21507_66. Rhea 15469, 15470; KEGG R04640; MetaNetX MNXR103169.
- L-Glutamine + 5-[(5-phospho-1-deoxyribulos-1-ylamino)methylideneamino]-1-(5-phosphoribosyl)imidazole-4-carboxamide → 5-Amino-1-(5-Phospho-D-ribosyl)imidazole-4-carboxamide + D-erythro-1-(Imidazol-4-yl)glycerol 3-phosphate + L-Glutamate + H+ in the cytosol. Imidazole-glycerol-3-phosphate synthase (EC 2.4.2.-, 4.1.3.-), encoded by SGB_002__k141_21507_65 or SGB_002__k141_21507_67 or (SGB_002__k141_21507_65 and SGB_002__k141_21507_67). Rhea 24793, 24794; KEGG R04558; MetaNetX MNXR100811.
- D-erythro-1-(Imidazol-4-yl)glycerol 3-phosphate → H2O + 3-(Imidazol-4-yl)-2-oxopropyl phosphate in the cytosol. Imidazoleglycerol-phosphate dehydratase (EC 4.2.1.19), encoded by SGB_002__k141_21507_64. Rhea 11040, 11041; KEGG R03457; MetaNetX MNXR100813.
- L-Glutamate + 3-(Imidazol-4-yl)-2-oxopropyl phosphate → 2-Oxoglutarate + L-Histidinol phosphate in the cytosol. Histidinol-phosphate transaminase (EC 2.6.1.9), encoded by SGB_002__k141_21507_63 or SGB_002__k141_55353_4. Rhea 23744, 23745; KEGG R03243; MetaNetX MNXR95852.
- H2O + L-Histidinol phosphate → L-Histidinol + Phosphate in the cytosol. Histidinol-phosphatase (EC 3.1.3.15), encoded by SGB_002__k141_42448_6 or SGB_002__k141_49171_10. Rhea 14465, 14466; KEGG R03013; MetaNetX MNXR100642.
- H2O + L-Histidinol + 2 NAD+ → 3 H+ + L-Histidine + 2 NADH in the cytosol. Histidinol dehydrogenase, cytosol (EC 1.1.1.23), encoded by SGB_002__k141_16170_24. Rhea 20641, 20642; KEGG R01158; MetaNetX MNXR100587.
- H2O + L-Histidinol + 2 NAD+ → 3 H+ + L-Histidine + 2 NADH in the cytosol. Histidinol dehydrogenase (EC 1.1.1.23), encoded by SGB_002__k141_16170_24. Rhea 20641, 20642; KEGG R01158; MetaNetX MNXR100587.

Subsystem: Histidine metabolism